2-Oxocarboxylic acid metabolism - Sphingobacterium sp. ML3W
KEGG pathway sht01210
Organism: Sphingobacterium sp. ML3W (Prokaryotes > Bacteria > Bacteroidota > Sphingobacterium)
Derived from the reference map by orthology, which does not show that the pathway is active here.
Class: Pathway map

Valine/isoleucine biosynthesis, pyruvate => valine / 2-oxobutanoate => isoleucine (module M00019, complete in this genome)
1) Pyruvate => (S)-2-Acetolactate. (S)-2-Acetolactate + CO2 <=> 2 Pyruvate (R00226, EC 2.2.1.6). Catalysed by acetolactate synthase I/II/III large subunit: KO02_20310; acetolactate synthase I/III small subunit: KO02_20315.
2) (S)-2-Acetolactate <=> 3-Hydroxy-3-methyl-2-oxobutanoic acid (R05071, EC 1.1.1.86). Catalysed by ketol-acid reductoisomerase: KO02_20330.
3) 3-Hydroxy-3-methyl-2-oxobutanoic acid => (R)-2,3-Dihydroxy-3-methylbutanoate. (R)-2,3-Dihydroxy-3-methylbutanoate + NADP+ <=> 3-Hydroxy-3-methyl-2-oxobutanoic acid + NADPH + H+ (R04440, EC 1.1.1.86). Catalysed by ketol-acid reductoisomerase: KO02_20330.
* Alternative to steps 2-3: (S)-2-Acetolactate => (R)-2,3-Dihydroxy-3-methylbutanoate. (R)-2,3-Dihydroxy-3-methylbutanoate + NADP+ <=> (S)-2-Acetolactate + NADPH + H+ (R04439, EC 1.1.1.86). Catalysed by ketol-acid reductoisomerase: KO02_20330.
4) (R)-2,3-Dihydroxy-3-methylbutanoate => 3-Methyl-2-oxobutanoic acid. (R)-2,3-Dihydroxy-3-methylbutanoate <=> 3-Methyl-2-oxobutanoic acid + H2O (R04441, EC 4.2.1.9). Catalysed by dihydroxy-acid dehydratase: KO02_09275, KO02_20305.
5) 3-Methyl-2-oxobutanoic acid <=> L-Valine. L-Valine + 2-Oxoglutarate <=> 3-Methyl-2-oxobutanoic acid + L-Glutamate (R01214, EC 2.6.1.42). Catalysed by branched-chain amino acid aminotransferase: KO02_14760, KO02_19890, KO02_20300.
6) New starting compound: 2-Oxobutanoate => (S)-2-Aceto-2-hydroxybutanoate. Pyruvate + 2-Oxobutanoate <=> (S)-2-Aceto-2-hydroxybutanoate + CO2 (R08648, EC 2.2.1.6). Catalysed by acetolactate synthase I/II/III large subunit: KO02_20310; acetolactate synthase I/III small subunit: KO02_20315.
7) (S)-2-Aceto-2-hydroxybutanoate <=> (R)-3-Hydroxy-3-methyl-2-oxopentanoate (R05069, EC 1.1.1.86). Catalysed by ketol-acid reductoisomerase: KO02_20330.
8) (R)-3-Hydroxy-3-methyl-2-oxopentanoate => (R)-2,3-Dihydroxy-3-methylpentanoate. (R)-2,3-Dihydroxy-3-methylpentanoate + NADP+ <=> (R)-3-Hydroxy-3-methyl-2-oxopentanoate + NADPH + H+ (R05068, EC 1.1.1.86). Catalysed by ketol-acid reductoisomerase: KO02_20330.
9) (R)-2,3-Dihydroxy-3-methylpentanoate => (S)-3-Methyl-2-oxopentanoic acid. (R)-2,3-Dihydroxy-3-methylpentanoate <=> (S)-3-Methyl-2-oxopentanoic acid + H2O (R05070, EC 4.2.1.9). Catalysed by dihydroxy-acid dehydratase: KO02_09275, KO02_20305.
10) (S)-3-Methyl-2-oxopentanoic acid <=> L-Isoleucine. L-Isoleucine + 2-Oxoglutarate <=> (S)-3-Methyl-2-oxopentanoic acid + L-Glutamate (R02199, EC 2.6.1.42). Catalysed by branched-chain amino acid aminotransferase: KO02_14760, KO02_19890, KO02_20300.

Citrate cycle, first carbon oxidation, oxaloacetate => 2-oxoglutarate (module M00010, complete in this genome)
1) Oxaloacetate + Acetyl-CoA => Citrate. Citrate + CoA <=> Acetyl-CoA + H2O + Oxaloacetate (R00351, EC 2.3.3.1, 2.3.3.5). Catalysed by citrate synthase: gltA (KO02_19615); 2-methylcitrate synthase: KO02_06525.
2) Citrate => Isocitrate. Citrate <=> cis-Aconitate + H2O (R01325, EC 4.2.1.3). Catalysed by aconitate hydratase 2 / 2-methylisocitrate dehydratase: KO02_14275; aconitate hydratase A / 2-methylisocitrate dehydratase: acnA (KO02_11275), KO02_14270. Then: Isocitrate <=> cis-Aconitate + H2O (R01900, EC 4.2.1.3). Catalysed by aconitate hydratase 2 / 2-methylisocitrate dehydratase: KO02_14275; aconitate hydratase A / 2-methylisocitrate dehydratase: acnA, KO02_14270. Alternatively: Citrate <=> Isocitrate (R01324, EC 4.2.1.3). Catalysed by aconitate hydratase 2 / 2-methylisocitrate dehydratase: KO02_14275; aconitate hydratase A / 2-methylisocitrate dehydratase: acnA, KO02_14270.
3) Isocitrate => 2-Oxoglutarate. Isocitrate + NADP+ <=> Oxalosuccinate + NADPH + H+ (R01899, EC 1.1.1.42). Catalysed by isocitrate dehydrogenase: KO02_08105, KO02_11130. Then: Oxalosuccinate <=> 2-Oxoglutarate + CO2 (R00268, EC 1.1.1.42). Catalysed by isocitrate dehydrogenase: KO02_08105, KO02_11130. Alternatively: Isocitrate + NADP+ <=> 2-Oxoglutarate + CO2 + NADPH + H+ (R00267, EC 1.1.1.42). Catalysed by isocitrate dehydrogenase: KO02_08105, KO02_11130.

Ornithine biosynthesis, glutamate => ornithine (module M00028, partly present)
1) L-Glutamate => N-Acetyl-L-glutamate. Reaction R00259. No gene is listed for this step.
2) N-Acetyl-L-glutamate => N-Acetyl-L-glutamate 5-phosphate. ATP + N-Acetyl-L-glutamate <=> ADP + N-Acetyl-L-glutamate 5-phosphate (R02649, EC 2.7.2.8). Catalysed by acetylglutamate kinase: KO02_02485.
3) N-Acetyl-L-glutamate 5-phosphate => N-Acetyl-L-glutamate 5-semialdehyde. N-Acetyl-L-glutamate 5-semialdehyde + Orthophosphate + NADP+ <=> N-Acetyl-L-glutamate 5-phosphate + NADPH + H+ (R03443, EC 1.2.1.38). Catalysed by N-acetyl-gamma-glutamyl-phosphate reductase: KO02_02700.
4) N-Acetyl-L-glutamate 5-semialdehyde => N-Acetylornithine. N-Acetylornithine + 2-Oxoglutarate <=> N-Acetyl-L-glutamate 5-semialdehyde + L-Glutamate (R02283, EC 2.6.1.11). Catalysed by acetylornithine/N-succinyldiaminopimelate aminotransferase: KO02_02475.
5) N-Acetylornithine => L-Ornithine. N-Acetylornithine + H2O <=> Acetate + L-Ornithine (R00669, EC 3.5.1.16). Catalysed by acetylornithine deacetylase: KO02_02495.

Isoleucine biosynthesis, pyruvate => 2-oxobutanoate (module M00535, partly present)
1) Pyruvate => (R)-2-Methylmalate. Reaction R07399. No gene is listed for this step.
2) (R)-2-Methylmalate => 2-Methylmaleate. (R)-2-Methylmalate <=> 2-Methylmaleate + H2O (R03896, EC 4.2.1.35). Catalysed by 3-isopropylmalate/(R)-2-methylmalate dehydratase large subunit: KO02_20335; 3-isopropylmalate/(R)-2-methylmalate dehydratase small subunit: KO02_20345.
3) 2-Methylmaleate => D-erythro-3-Methylmalate. 2-Methylmaleate + H2O <=> D-erythro-3-Methylmalate (R03898, EC 4.2.1.35). Catalysed by 3-isopropylmalate/(R)-2-methylmalate dehydratase large subunit: KO02_20335; 3-isopropylmalate/(R)-2-methylmalate dehydratase small subunit: KO02_20345.
4) D-erythro-3-Methylmalate => 2-Oxobutanoate. 2-Oxobutanoate + CO2 + NADH + H+ <=> D-erythro-3-Methylmalate + NAD+ (R00994, EC 1.1.1.85). Catalysed by 3-isopropylmalate dehydrogenase: KO02_20355.

Leucine biosynthesis, 2-oxoisovalerate => 2-oxoisocaproate (module M00432, partly present)
1) 3-Methyl-2-oxobutanoic acid + Acetyl-CoA => alpha-Isopropylmalate. Reaction R01213. No gene is listed for this step.
2) alpha-Isopropylmalate => (2R,3S)-3-Isopropylmalate. alpha-Isopropylmalate <=> 2-Isopropylmaleate + H2O (R03968, EC 4.2.1.33). Catalysed by 3-isopropylmalate/(R)-2-methylmalate dehydratase large subunit: KO02_20335; 3-isopropylmalate/(R)-2-methylmalate dehydratase small subunit: KO02_20345. Then: (2R,3S)-3-Isopropylmalate <=> 2-Isopropylmaleate + H2O (R04001, EC 4.2.1.33). Catalysed by 3-isopropylmalate/(R)-2-methylmalate dehydratase large subunit: KO02_20335; 3-isopropylmalate/(R)-2-methylmalate dehydratase small subunit: KO02_20345.
3) (2R,3S)-3-Isopropylmalate => 4-Methyl-2-oxopentanoate. (2R,3S)-3-Isopropylmalate + NAD+ <=> (2S)-2-Isopropyl-3-oxosuccinate + NADH + H+ (R04426, EC 1.1.1.85). Catalysed by 3-isopropylmalate dehydrogenase: KO02_20355. Then: 4-Methyl-2-oxopentanoate + CO2 <=> (2S)-2-Isopropyl-3-oxosuccinate (R01652). Non-enzymatic.

Further reactions
* L-Aspartate => 4-Phospho-L-aspartate. ATP + L-Aspartate <=> ADP + 4-Phospho-L-aspartate (R00480, EC 2.7.2.4). Catalysed by aspartate kinase: KO02_08130, KO02_12895.
* 4-Phospho-L-aspartate => L-Aspartate 4-semialdehyde. L-Aspartate 4-semialdehyde + Orthophosphate + NADP+ <=> 4-Phospho-L-aspartate + NADPH + H+ (R02291, EC 1.2.1.11). Catalysed by aspartate-semialdehyde dehydrogenase: KO02_22840.
* Links 2-Oxoglutarate + L-Phenylalanine and L-Glutamate + Phenylpyruvate. L-Phenylalanine + 2-Oxoglutarate <=> Phenylpyruvate + L-Glutamate (R00694, EC 2.6.1.1). Catalysed by aspartate aminotransferase: KO02_07010, KO02_14355.
* Links 2-Oxoglutarate + L-Tyrosine and L-Glutamate + 3-(4-Hydroxyphenyl)pyruvate. L-Tyrosine + 2-Oxoglutarate <=> 3-(4-Hydroxyphenyl)pyruvate + L-Glutamate (R00734, EC 2.6.1.1). Catalysed by aspartate aminotransferase: KO02_07010, KO02_14355.
* 2-Oxoglutarate => Succinyl-CoA. 2-Oxoglutarate + CoA + NAD+ <=> Succinyl-CoA + CO2 + NADH + H+ (R08549, EC 1.2.1.105). Catalysed by 2-oxoglutarate dehydrogenase E1 component: KO02_05935; dihydrolipoyl dehydrogenase: KO02_03670, KO02_03685; 2-oxoglutarate dehydrogenase E2 component (dihydrolipoamide succinyltransferase): KO02_04410, KO02_05930.
* 2-Oxoadipate => Glutaryl-CoA. 2-Oxoadipate + CoA + NAD+ <=> Glutaryl-CoA + CO2 + NADH + H+ (R01933, EC 1.2.1.-). Catalysed by dihydrolipoyl dehydrogenase: KO02_03670, KO02_03685; 2-oxoglutarate dehydrogenase E2 component (dihydrolipoamide succinyltransferase): KO02_04410, KO02_05930.
* Pyruvate => Acetyl-CoA. Pyruvate + CoA + NAD+ <=> Acetyl-CoA + CO2 + NADH + H+ (R00209, EC 1.2.1.104). Catalysed by pyruvate dehydrogenase E1 component subunit alpha: KO02_02290; pyruvate dehydrogenase E1 component subunit beta: KO02_00765; dihydrolipoyl dehydrogenase: KO02_03670, KO02_03685; pyruvate dehydrogenase E2 component (dihydrolipoyllysine-residue acetyltransferase): KO02_02295.
* 3-Methyl-2-oxobutanoic acid => 2-Methylpropanoyl-CoA. 3-Methyl-2-oxobutanoic acid + CoA + NAD+ <=> 2-Methylpropanoyl-CoA + CO2 + NADH + H+ (R01210, EC 1.2.1.25). Catalysed by dihydrolipoyl dehydrogenase: KO02_03670, KO02_03685.
* 2-Oxobutanoate <=> (S)-2-Aminobutanoate. (S)-2-Aminobutanoate + 2-Oxoglutarate <=> 2-Oxobutanoate + L-Glutamate (R10991, EC 2.6.1.42). Catalysed by branched-chain amino acid aminotransferase: KO02_14760, KO02_19890, KO02_20300.
* (S)-3-Methyl-2-oxopentanoic acid => (S)-2-Methylbutanoyl-CoA. (S)-3-Methyl-2-oxopentanoic acid + CoA + NAD+ <=> (S)-2-Methylbutanoyl-CoA + CO2 + NADH + H+ (R03171, EC 1.2.1.25). Catalysed by dihydrolipoyl dehydrogenase: KO02_03670, KO02_03685.
* Oxaloacetate <=> L-Aspartate. L-Aspartate + 2-Oxoglutarate <=> Oxaloacetate + L-Glutamate (R00355, EC 2.6.1.1). Catalysed by aspartate aminotransferase: KO02_07010, KO02_14355.
* alpha-Isopropylmalate => (2R,3S)-3-Isopropylmalate. (2R,3S)-3-Isopropylmalate <=> alpha-Isopropylmalate (R10170, EC 4.2.1.33). Catalysed by 3-isopropylmalate/(R)-2-methylmalate dehydratase large subunit: KO02_20335; 3-isopropylmalate/(R)-2-methylmalate dehydratase small subunit: KO02_20345.
* (2R,3S)-3-Isopropylmalate => 4-Methyl-2-oxopentanoate. (2R,3S)-3-Isopropylmalate + NAD+ <=> 4-Methyl-2-oxopentanoate + CO2 + NADH + H+ (R10052, EC 1.1.1.85). Catalysed by 3-isopropylmalate dehydrogenase: KO02_20355.
* 4-Methyl-2-oxopentanoate <=> L-Leucine. L-Leucine + 2-Oxoglutarate <=> 4-Methyl-2-oxopentanoate + L-Glutamate (R01090, EC 2.6.1.42). Catalysed by branched-chain amino acid aminotransferase: KO02_14760, KO02_19890, KO02_20300.
* 4-Methyl-2-oxopentanoate => 3-Methylbutanoyl-CoA. 4-Methyl-2-oxopentanoate + CoA + NAD+ <=> 3-Methylbutanoyl-CoA + CO2 + NADH + H+ (R01651, EC 1.2.1.25). Catalysed by dihydrolipoyl dehydrogenase: KO02_03670, KO02_03685.
* 2-(2'-Methylthio)ethylmalic acid <=> 3-(2'-Methylthio)ethylmalic acid (R08620, EC 4.2.1.170). Catalysed by 3-isopropylmalate/(R)-2-methylmalate dehydratase large subunit: KO02_20335.
* Links 2-Oxo-5-methylthiopentanoic acid and Homomethionine. 2-Oxo-5-methylthiopentanoic acid + L-Amino acid <=> Homomethionine + 2-Oxo acid (R08622, EC 2.6.1.-). Catalysed by branched-chain amino acid aminotransferase: KO02_14760, KO02_19890, KO02_20300.
* 2-(3'-Methylthio)propylmalic acid <=> 3-(3'-Methylthio)propylmalic acid (R08624, EC 4.2.1.170). Catalysed by 3-isopropylmalate/(R)-2-methylmalate dehydratase large subunit: KO02_20335.
* Links 2-Oxo-6-methylthiohexanoic acid and Dihomomethionine. 2-Oxo-6-methylthiohexanoic acid + L-Amino acid <=> Dihomomethionine + 2-Oxo acid (R08626, EC 2.6.1.-). Catalysed by branched-chain amino acid aminotransferase: KO02_14760, KO02_19890, KO02_20300.
* 2-(4'-Methylthio)butylmalic acid <=> 3-(4'-Methylthio)butylmalic acid (R08628, EC 4.2.1.170). Catalysed by 3-isopropylmalate/(R)-2-methylmalate dehydratase large subunit: KO02_20335.
* 2-(5'-Methylthio)pentylmalic acid <=> 3-(5'-Methylthio)pentylmalic acid (R08634, EC 4.2.1.170). Catalysed by 3-isopropylmalate/(R)-2-methylmalate dehydratase large subunit: KO02_20335.
* 2-(6'-Methylthio)hexylmalic acid <=> 3-(6'-Methylthio)hexylmalic acid (R08641, EC 4.2.1.170). Catalysed by 3-isopropylmalate/(R)-2-methylmalate dehydratase large subunit: KO02_20335.
* 2-(7'-Methylthio)heptylmalic acid <=> 3-(7'-Methylthio)heptylmalic acid (R08645, EC 4.2.1.170). Catalysed by 3-isopropylmalate/(R)-2-methylmalate dehydratase large subunit: KO02_20335.

Modules complete in this genome
* Valine/isoleucine biosynthesis, pyruvate => valine / 2-oxobutanoate => isoleucine (M00019)
* Citrate cycle, first carbon oxidation, oxaloacetate => 2-oxoglutarate (M00010)
* Citrate cycle, second carbon oxidation, 2-oxoglutarate => oxaloacetate (M00011)
* Pyruvate oxidation, pyruvate => acetyl-CoA (M00307)
